One subsystem of 479437.5 (emmamglass/PATHGENN), a genome-scale metabolic model of Eggerthella lenta DSM 2243: 6 reactions and 7 genes.
The model file names no subsystems; reactions are grouped by the subsystem or pathway that their identifiers have in BiGG, VMH, KEGG or MetaCyc, so a group may be only a fragment of its pathway.
Identifiers like ttj:TTHB032 are KEGG genes, often of other species, which seem to stand in for this genome's matching genes.

1. Lactose galactohydrolase, EC 3.2.1.108
   beta-Lactose + H2O <=> beta D-Galactose + ALPHA-D-GLUCOSE  (cytosol)
   Genes: ttj:TTHB032

2. ATP:D-tagatose-6-phosphate 1-phosphotransferase, EC 2.7.1.11, 2.7.1.144, 2.7.1.56
   D-Tagatose 6-phosphate + ATP <=> D-Tagatose 1,6-biphosphate + ADP + H+  (cytosol)
   Genes: ele:Elen_2735

3. 4-epimerase, EC 5.1.3.2
   UDP-glucose <=> UDP-galactose  (cytosol)
   Genes: ele:Elen_3079 or mtho:MOTHE_c06240

4. UDPglucose:alpha-D-galactose-1-phosphate uridylyltransferase, EC 2.7.7.12
   UDP-glucose + D-Galactose 1-phosphate <=> UDP-galactose + Glucose-1-phosphate  (cytosol)
   Genes: ele:Elen_1200

5. UDP-D-galactopyranose furanomutase, EC 5.4.99.9
   UDP-galactose <=> UDP-D-galacto-1,4-furanose  (cytosol)
   Genes: ele:Elen_1727

6. ATP:D-galactose 1-phosphotransferase, EC 2.7.1.6
   ATP + Galactose <=> D-Galactose 1-phosphate + ADP + H+  (cytosol)
   Genes: ele:Elen_1201

Subsystem: Galactose metabolism